Reactions with no subsystem in Komagataella phaffii GS115 (part 123 of 129)
Subsystem of modelPP_HSA (edkerk/pcSecYeastSpecies), a genome-scale metabolic model of Komagataella phaffii GS115. It holds 18092 reactions and 849 genes.

reaction | equation | compartment | EC | gene rule | PMID
PAS_chr4_0808_folding_c: PAS_chr4_0808 folding into c | PAS_chr4_0808_peptide => PAS_chr4_0808_folding | cytoplasm | - | - | -
PAS_chr4_0808_misfold_c: PAS_chr4_0808 Misfolding | PAS_chr4_0808_folding => PAS_chr4_0808_misfolding | cytoplasm | - | - | -
PAS_chr4_0808_degradation_misfolding_c: PAS_chr4_0808 Misfolding | PAS_chr4_0808_misfolding => PAS_chr4_0808_subunit | cytoplasm | - | - | -
r_PAS_chr4_0808_subunit_degradation | 417 H2O + 417 ATP + PAS_chr4_0808_subunit => 417 H+ + 417 Phosphate + 6 L-Glutamine + 20 L-Glutamate + 417 ADP + 7 L-Methionine + 15 L-Serine + 31 L-Alanine + 12 L-Aspartate + 60 Glycine + 5 L-Asparagine + 33 L-Arginine + L-Tryptophan + 11 L-Phenylalanine + 16 L-Lysine + 7 L-Tyrosine + 7 L-Threonine + 2 L-Cysteine + 17 L-Leucine + 7 L-Histidine + 30 L-Valine + 18 L-Proline + 17 L-Isoleucine | cytoplasm | - | - | -
PAS_chr4_0814_folding_c: PAS_chr4_0814 folding into c | PAS_chr4_0814_peptide => PAS_chr4_0814_folding | cytoplasm | - | - | -
PAS_chr4_0814_misfold_c: PAS_chr4_0814 Misfolding | PAS_chr4_0814_folding => PAS_chr4_0814_misfolding | cytoplasm | - | - | -
PAS_chr4_0814_degradation_misfolding_c: PAS_chr4_0814 Misfolding | PAS_chr4_0814_misfolding => PAS_chr4_0814_subunit | cytoplasm | - | - | -
r_PAS_chr4_0814_subunit_degradation | 184 H2O + 184 ATP + PAS_chr4_0814_subunit => 184 H+ + 184 Phosphate + 3 L-Glutamine + 8 L-Glutamate + 184 ADP + 3 L-Methionine + 7 L-Serine + 18 L-Alanine + 7 L-Aspartate + 4 Glycine + 8 L-Asparagine + 4 L-Arginine + 3 L-Phenylalanine + 22 L-Lysine + 7 L-Tyrosine + 12 L-Threonine + 10 L-Leucine + 15 L-Valine + 5 L-Proline + 7 L-Isoleucine | cytoplasm | - | - | -
PAS_chr4_0982_folding_c: PAS_chr4_0982 folding into c | PAS_chr4_0982_peptide => PAS_chr4_0982_folding | cytoplasm | - | - | -
PAS_chr4_0982_misfold_c: PAS_chr4_0982 Misfolding | PAS_chr4_0982_folding => PAS_chr4_0982_misfolding | cytoplasm | - | - | -
PAS_chr4_0982_degradation_misfolding_c: PAS_chr4_0982 Misfolding | PAS_chr4_0982_misfolding => PAS_chr4_0982_subunit | cytoplasm | - | - | -
r_PAS_chr4_0982_subunit_degradation | 139 H2O + 139 ATP + PAS_chr4_0982_subunit => 139 H+ + 139 Phosphate + L-Glutamine + 13 L-Glutamate + 139 ADP + 3 L-Methionine + 9 L-Serine + 29 L-Alanine + 9 L-Aspartate + 12 Glycine + 2 L-Asparagine + L-Tryptophan + 5 L-Phenylalanine + 5 L-Lysine + L-Tyrosine + L-Threonine + 8 L-Leucine + 3 L-Valine + L-Proline + 5 L-Isoleucine | cytoplasm | - | - | -
r_AT250_GQ_6800282_peptide_translation | 634 H2O + 317 ATP + 317 GTP + 3 L-Tyrosyl-tRNA(Tyr) + 6 L-Alanyl-tRNA(Ala) + 2 L-Arginyl-tRNA(Arg) + 6 L-Asparaginyl-tRNA(Asn) + 4 L-Glutaminyl-tRNA(Gln) + 9 Glycyl-tRNA(Gly) + 2 L-Histidyl-tRNA(His) + 6 L-Isoleucyl-tRNA(Ile) + 14 L-Leucyl-tRNA(Leu) + 19 L-Lysine-tRNA (Lys) + 3 L-Methionyl-tRNA (Met) + 8 L-Phenylalanyl-tRNA(Phe) + 6 L-Prolyl-tRNA(Pro) + 16 L-Seryl-tRNA(Ser) + 10 L-Threonyl-tRNA(Thr) + 19 L-Valyl-tRNA(Val) + 9 L-Aspartyl-tRNA(Asp) + 16 L-Glutamyl-tRNA(Glu) => 634 H+ + 634 Phosphate + 317 ADP + 317 GDP + 3 tRNA(Tyr) + 6 tRNA(Ala) + 2 tRNA(Arg) + 6 tRNA(Asn) + 4 tRNA(Gln) + 9 tRNA(Gly) + 2 tRNA(His) + 6 tRNA(Ile) + 14 tRNA(Leu) + 19 tRNA(Lys) + 3 tRNA(Met) + 8 tRNA(Phe) + 6 tRNA(Pro) + 16 tRNA(Ser) + 10 tRNA(Thr) + 19 tRNA(Val) + 9 tRNA(Asp) + 16 tRNA (Glu) + AT250_GQ_6800282_peptide | cytoplasm | - | - | -
r_AT250_GQ_6803480_peptide_translation | 558 H2O + 279 ATP + 279 GTP + L-Tyrosyl-tRNA(Tyr) + 20 L-Alanyl-tRNA(Ala) + 13 L-Arginyl-tRNA(Arg) + 9 L-Asparaginyl-tRNA(Asn) + 4 L-Glutaminyl-tRNA(Gln) + 6 Glycyl-tRNA(Gly) + 3 L-Histidyl-tRNA(His) + 3 L-Isoleucyl-tRNA(Ile) + 10 L-Leucyl-tRNA(Leu) + 10 L-Lysine-tRNA (Lys) + 3 L-Methionyl-tRNA (Met) + 2 L-Phenylalanyl-tRNA(Phe) + 6 L-Prolyl-tRNA(Pro) + 10 L-Seryl-tRNA(Ser) + 11 L-Threonyl-tRNA(Thr) + L-Tryptophanyl-tRNA(Trp) + 11 L-Valyl-tRNA(Val) + 9 L-Aspartyl-tRNA(Asp) + 7 L-Glutamyl-tRNA(Glu) => 558 H+ + 558 Phosphate + 279 ADP + 279 GDP + tRNA(Tyr) + 20 tRNA(Ala) + 13 tRNA(Arg) + 9 tRNA(Asn) + 4 tRNA(Gln) + 6 tRNA(Gly) + 3 tRNA(His) + 3 tRNA(Ile) + 10 tRNA(Leu) + 10 tRNA(Lys) + 3 tRNA(Met) + 2 tRNA(Phe) + 6 tRNA(Pro) + 10 tRNA(Ser) + 11 tRNA(Thr) + tRNA(Trp) + 11 tRNA(Val) + 9 tRNA(Asp) + 7 tRNA (Glu) + AT250_GQ_6803480_peptide | cytoplasm | - | - | -
r_AT250_GQ_6803631_peptide_translation | 726 H2O + 363 ATP + 363 GTP + 2 L-Tyrosyl-tRNA(Tyr) + 11 L-Alanyl-tRNA(Ala) + 19 L-Arginyl-tRNA(Arg) + 10 L-Asparaginyl-tRNA(Asn) + 13 L-Glutaminyl-tRNA(Gln) + 12 Glycyl-tRNA(Gly) + 3 L-Histidyl-tRNA(His) + 5 L-Isoleucyl-tRNA(Ile) + 14 L-Leucyl-tRNA(Leu) + 21 L-Lysine-tRNA (Lys) + 4 L-Methionyl-tRNA (Met) + 7 L-Phenylalanyl-tRNA(Phe) + 7 L-Prolyl-tRNA(Pro) + 10 L-Seryl-tRNA(Ser) + 15 L-Threonyl-tRNA(Thr) + 8 L-Valyl-tRNA(Val) + 9 L-Aspartyl-tRNA(Asp) + 11 L-Glutamyl-tRNA(Glu) => 726 H+ + 726 Phosphate + 363 ADP + 363 GDP + 2 tRNA(Tyr) + 11 tRNA(Ala) + 19 tRNA(Arg) + 10 tRNA(Asn) + 13 tRNA(Gln) + 12 tRNA(Gly) + 3 tRNA(His) + 5 tRNA(Ile) + 14 tRNA(Leu) + 21 tRNA(Lys) + 4 tRNA(Met) + 7 tRNA(Phe) + 7 tRNA(Pro) + 10 tRNA(Ser) + 15 tRNA(Thr) + 8 tRNA(Val) + 9 tRNA(Asp) + 11 tRNA (Glu) + AT250_GQ_6803631_peptide | cytoplasm | - | - | -
r_AT250_GQ_6804763_peptide_translation | 438 H2O + 219 ATP + 219 GTP + 2 L-Tyrosyl-tRNA(Tyr) + 3 L-Alanyl-tRNA(Ala) + 10 L-Arginyl-tRNA(Arg) + 7 L-Asparaginyl-tRNA(Asn) + 2 L-Cysteinyl-tRNA(Cys) + 2 L-Glutaminyl-tRNA(Gln) + Glycyl-tRNA(Gly) + 2 L-Histidyl-tRNA(His) + 10 L-Isoleucyl-tRNA(Ile) + 13 L-Leucyl-tRNA(Leu) + 9 L-Lysine-tRNA (Lys) + 4 L-Methionyl-tRNA (Met) + 6 L-Phenylalanyl-tRNA(Phe) + 3 L-Prolyl-tRNA(Pro) + 5 L-Seryl-tRNA(Ser) + 7 L-Threonyl-tRNA(Thr) + L-Tryptophanyl-tRNA(Trp) + 4 L-Valyl-tRNA(Val) + 6 L-Aspartyl-tRNA(Asp) + 12 L-Glutamyl-tRNA(Glu) => 438 H+ + 438 Phosphate + 219 ADP + 219 GDP + 2 tRNA(Tyr) + 3 tRNA(Ala) + 10 tRNA(Arg) + 7 tRNA(Asn) + 2 tRNA(Cys) + 2 tRNA(Gln) + tRNA(Gly) + 2 tRNA(His) + 10 tRNA(Ile) + 13 tRNA(Leu) + 9 tRNA(Lys) + 4 tRNA(Met) + 6 tRNA(Phe) + 3 tRNA(Pro) + 5 tRNA(Ser) + 7 tRNA(Thr) + tRNA(Trp) + 4 tRNA(Val) + 6 tRNA(Asp) + 12 tRNA (Glu) + AT250_GQ_6804763_peptide | cytoplasm | - | - | -
r_AT250_GQ_6805098_peptide_translation | 2662 H2O + 1331 ATP + 1331 GTP + 16 L-Tyrosyl-tRNA(Tyr) + 51 L-Alanyl-tRNA(Ala) + 30 L-Arginyl-tRNA(Arg) + 23 L-Asparaginyl-tRNA(Asn) + 4 L-Cysteinyl-tRNA(Cys) + 26 L-Glutaminyl-tRNA(Gln) + 30 Glycyl-tRNA(Gly) + 13 L-Histidyl-tRNA(His) + 33 L-Isoleucyl-tRNA(Ile) + 73 L-Leucyl-tRNA(Leu) + 67 L-Lysine-tRNA (Lys) + 8 L-Methionyl-tRNA (Met) + 27 L-Phenylalanyl-tRNA(Phe) + 15 L-Prolyl-tRNA(Pro) + 57 L-Seryl-tRNA(Ser) + 29 L-Threonyl-tRNA(Thr) + 5 L-Tryptophanyl-tRNA(Trp) + 47 L-Valyl-tRNA(Val) + 38 L-Aspartyl-tRNA(Asp) + 73 L-Glutamyl-tRNA(Glu) => 2662 H+ + 2662 Phosphate + 1331 ADP + 1331 GDP + 16 tRNA(Tyr) + 51 tRNA(Ala) + 30 tRNA(Arg) + 23 tRNA(Asn) + 4 tRNA(Cys) + 26 tRNA(Gln) + 30 tRNA(Gly) + 13 tRNA(His) + 33 tRNA(Ile) + 73 tRNA(Leu) + 67 tRNA(Lys) + 8 tRNA(Met) + 27 tRNA(Phe) + 15 tRNA(Pro) + 57 tRNA(Ser) + 29 tRNA(Thr) + 5 tRNA(Trp) + 47 tRNA(Val) + 38 tRNA(Asp) + 73 tRNA (Glu) + AT250_GQ_6805098_peptide | cytoplasm | - | - | -
r_PAS_FragB_0036_peptide_translation | 410 H2O + 205 ATP + 205 GTP + L-Tyrosyl-tRNA(Tyr) + 10 L-Alanyl-tRNA(Ala) + 13 L-Arginyl-tRNA(Arg) + 5 L-Asparaginyl-tRNA(Asn) + 4 L-Glutaminyl-tRNA(Gln) + 6 Glycyl-tRNA(Gly) + 3 L-Histidyl-tRNA(His) + 7 L-Isoleucyl-tRNA(Ile) + 6 L-Leucyl-tRNA(Leu) + 12 L-Lysine-tRNA (Lys) + 3 L-Methionyl-tRNA (Met) + 2 L-Phenylalanyl-tRNA(Phe) + 3 L-Prolyl-tRNA(Pro) + 4 L-Seryl-tRNA(Ser) + 6 L-Threonyl-tRNA(Thr) + 9 L-Valyl-tRNA(Val) + L-Aspartyl-tRNA(Asp) + 7 L-Glutamyl-tRNA(Glu) => 410 H+ + 410 Phosphate + 205 ADP + 205 GDP + tRNA(Tyr) + 10 tRNA(Ala) + 13 tRNA(Arg) + 5 tRNA(Asn) + 4 tRNA(Gln) + 6 tRNA(Gly) + 3 tRNA(His) + 7 tRNA(Ile) + 6 tRNA(Leu) + 12 tRNA(Lys) + 3 tRNA(Met) + 2 tRNA(Phe) + 3 tRNA(Pro) + 4 tRNA(Ser) + 6 tRNA(Thr) + 9 tRNA(Val) + tRNA(Asp) + 7 tRNA (Glu) + PAS_FragB_0036_peptide | cytoplasm | - | - | -
r_PAS_FragD_0013_peptide_translation | 450 H2O + 225 ATP + 225 GTP + 8 L-Tyrosyl-tRNA(Tyr) + 2 L-Alanyl-tRNA(Ala) + 8 L-Arginyl-tRNA(Arg) + 3 L-Asparaginyl-tRNA(Asn) + 7 L-Glutaminyl-tRNA(Gln) + 7 Glycyl-tRNA(Gly) + 3 L-Histidyl-tRNA(His) + 7 L-Isoleucyl-tRNA(Ile) + 12 L-Leucyl-tRNA(Leu) + 10 L-Lysine-tRNA (Lys) + 2 L-Methionyl-tRNA (Met) + 4 L-Phenylalanyl-tRNA(Phe) + 6 L-Prolyl-tRNA(Pro) + 4 L-Seryl-tRNA(Ser) + 6 L-Threonyl-tRNA(Thr) + L-Tryptophanyl-tRNA(Trp) + 7 L-Valyl-tRNA(Val) + 4 L-Aspartyl-tRNA(Asp) + 11 L-Glutamyl-tRNA(Glu) => 450 H+ + 450 Phosphate + 225 ADP + 225 GDP + 8 tRNA(Tyr) + 2 tRNA(Ala) + 8 tRNA(Arg) + 3 tRNA(Asn) + 7 tRNA(Gln) + 7 tRNA(Gly) + 3 tRNA(His) + 7 tRNA(Ile) + 12 tRNA(Leu) + 10 tRNA(Lys) + 2 tRNA(Met) + 4 tRNA(Phe) + 6 tRNA(Pro) + 4 tRNA(Ser) + 6 tRNA(Thr) + tRNA(Trp) + 7 tRNA(Val) + 4 tRNA(Asp) + 11 tRNA (Glu) + PAS_FragD_0013_peptide | cytoplasm | - | - | -
r_PAS_FragD_0014_peptide_translation | 958 H2O + 479 ATP + 479 GTP + 6 L-Tyrosyl-tRNA(Tyr) + 19 L-Alanyl-tRNA(Ala) + 25 L-Arginyl-tRNA(Arg) + 7 L-Asparaginyl-tRNA(Asn) + 3 L-Cysteinyl-tRNA(Cys) + 15 L-Glutaminyl-tRNA(Gln) + 16 Glycyl-tRNA(Gly) + 5 L-Histidyl-tRNA(His) + 13 L-Isoleucyl-tRNA(Ile) + 17 L-Leucyl-tRNA(Leu) + 28 L-Lysine-tRNA (Lys) + 5 L-Methionyl-tRNA (Met) + 8 L-Phenylalanyl-tRNA(Phe) + 8 L-Prolyl-tRNA(Pro) + 9 L-Seryl-tRNA(Ser) + 8 L-Threonyl-tRNA(Thr) + 17 L-Valyl-tRNA(Val) + 11 L-Aspartyl-tRNA(Asp) + 19 L-Glutamyl-tRNA(Glu) => 958 H+ + 958 Phosphate + 479 ADP + 479 GDP + 6 tRNA(Tyr) + 19 tRNA(Ala) + 25 tRNA(Arg) + 7 tRNA(Asn) + 3 tRNA(Cys) + 15 tRNA(Gln) + 16 tRNA(Gly) + 5 tRNA(His) + 13 tRNA(Ile) + 17 tRNA(Leu) + 28 tRNA(Lys) + 5 tRNA(Met) + 8 tRNA(Phe) + 8 tRNA(Pro) + 9 tRNA(Ser) + 8 tRNA(Thr) + 17 tRNA(Val) + 11 tRNA(Asp) + 19 tRNA (Glu) + PAS_FragD_0014_peptide | cytoplasm | - | - | -
r_PAS_c034_0038_peptide_translation | 1094 H2O + 547 ATP + 547 GTP + 11 L-Tyrosyl-tRNA(Tyr) + 7 L-Alanyl-tRNA(Ala) + 6 L-Arginyl-tRNA(Arg) + 19 L-Asparaginyl-tRNA(Asn) + 2 L-Cysteinyl-tRNA(Cys) + 15 L-Glutaminyl-tRNA(Gln) + 9 Glycyl-tRNA(Gly) + 2 L-Histidyl-tRNA(His) + 19 L-Isoleucyl-tRNA(Ile) + 47 L-Leucyl-tRNA(Leu) + 24 L-Lysine-tRNA (Lys) + 4 L-Methionyl-tRNA (Met) + 18 L-Phenylalanyl-tRNA(Phe) + 8 L-Prolyl-tRNA(Pro) + 16 L-Seryl-tRNA(Ser) + 10 L-Threonyl-tRNA(Thr) + L-Tryptophanyl-tRNA(Trp) + 11 L-Valyl-tRNA(Val) + 25 L-Aspartyl-tRNA(Asp) + 19 L-Glutamyl-tRNA(Glu) => 1094 H+ + 1094 Phosphate + 547 ADP + 547 GDP + 11 tRNA(Tyr) + 7 tRNA(Ala) + 6 tRNA(Arg) + 19 tRNA(Asn) + 2 tRNA(Cys) + 15 tRNA(Gln) + 9 tRNA(Gly) + 2 tRNA(His) + 19 tRNA(Ile) + 47 tRNA(Leu) + 24 tRNA(Lys) + 4 tRNA(Met) + 18 tRNA(Phe) + 8 tRNA(Pro) + 16 tRNA(Ser) + 10 tRNA(Thr) + tRNA(Trp) + 11 tRNA(Val) + 25 tRNA(Asp) + 19 tRNA (Glu) + PAS_c034_0038_peptide | cytoplasm | - | - | -
r_PAS_c121_0005_peptide_translation | 1646 H2O + 823 ATP + 823 GTP + 11 L-Tyrosyl-tRNA(Tyr) + 21 L-Alanyl-tRNA(Ala) + 18 L-Arginyl-tRNA(Arg) + 12 L-Asparaginyl-tRNA(Asn) + 2 L-Cysteinyl-tRNA(Cys) + 9 L-Glutaminyl-tRNA(Gln) + 11 Glycyl-tRNA(Gly) + 6 L-Histidyl-tRNA(His) + 20 L-Isoleucyl-tRNA(Ile) + 37 L-Leucyl-tRNA(Leu) + 48 L-Lysine-tRNA (Lys) + 3 L-Methionyl-tRNA (Met) + 17 L-Phenylalanyl-tRNA(Phe) + 23 L-Prolyl-tRNA(Pro) + 40 L-Seryl-tRNA(Ser) + 22 L-Threonyl-tRNA(Thr) + 36 L-Valyl-tRNA(Val) + 32 L-Aspartyl-tRNA(Asp) + 43 L-Glutamyl-tRNA(Glu) => 1646 H+ + 1646 Phosphate + 823 ADP + 823 GDP + 11 tRNA(Tyr) + 21 tRNA(Ala) + 18 tRNA(Arg) + 12 tRNA(Asn) + 2 tRNA(Cys) + 9 tRNA(Gln) + 11 tRNA(Gly) + 6 tRNA(His) + 20 tRNA(Ile) + 37 tRNA(Leu) + 48 tRNA(Lys) + 3 tRNA(Met) + 17 tRNA(Phe) + 23 tRNA(Pro) + 40 tRNA(Ser) + 22 tRNA(Thr) + 36 tRNA(Val) + 32 tRNA(Asp) + 43 tRNA (Glu) + PAS_c121_0005_peptide | cytoplasm | - | - | -
r_PAS_c131_0011_peptide_translation | 538 H2O + 269 ATP + 269 GTP + 13 L-Alanyl-tRNA(Ala) + 10 L-Arginyl-tRNA(Arg) + 5 L-Asparaginyl-tRNA(Asn) + 10 L-Glutaminyl-tRNA(Gln) + 4 Glycyl-tRNA(Gly) + 8 L-Isoleucyl-tRNA(Ile) + 13 L-Leucyl-tRNA(Leu) + 7 L-Lysine-tRNA (Lys) + 2 L-Methionyl-tRNA (Met) + 3 L-Phenylalanyl-tRNA(Phe) + 2 L-Prolyl-tRNA(Pro) + 13 L-Seryl-tRNA(Ser) + 3 L-Threonyl-tRNA(Thr) + 4 L-Tryptophanyl-tRNA(Trp) + 15 L-Valyl-tRNA(Val) + 13 L-Aspartyl-tRNA(Asp) + 9 L-Glutamyl-tRNA(Glu) => 538 H+ + 538 Phosphate + 269 ADP + 269 GDP + 13 tRNA(Ala) + 10 tRNA(Arg) + 5 tRNA(Asn) + 10 tRNA(Gln) + 4 tRNA(Gly) + 8 tRNA(Ile) + 13 tRNA(Leu) + 7 tRNA(Lys) + 2 tRNA(Met) + 3 tRNA(Phe) + 2 tRNA(Pro) + 13 tRNA(Ser) + 3 tRNA(Thr) + 4 tRNA(Trp) + 15 tRNA(Val) + 13 tRNA(Asp) + 9 tRNA (Glu) + PAS_c131_0011_peptide | cytoplasm | - | - | -
r_PAS_chr1-1_0004_peptide_translation | 3754 H2O + 1877 ATP + 1877 GTP + 23 L-Tyrosyl-tRNA(Tyr) + 52 L-Alanyl-tRNA(Ala) + 40 L-Arginyl-tRNA(Arg) + 56 L-Asparaginyl-tRNA(Asn) + 9 L-Cysteinyl-tRNA(Cys) + 28 L-Glutaminyl-tRNA(Gln) + 61 Glycyl-tRNA(Gly) + 26 L-Histidyl-tRNA(His) + 61 L-Isoleucyl-tRNA(Ile) + 77 L-Leucyl-tRNA(Leu) + 61 L-Lysine-tRNA (Lys) + 18 L-Methionyl-tRNA (Met) + 51 L-Phenylalanyl-tRNA(Phe) + 34 L-Prolyl-tRNA(Pro) + 84 L-Seryl-tRNA(Ser) + 73 L-Threonyl-tRNA(Thr) + 9 L-Tryptophanyl-tRNA(Trp) + 74 L-Valyl-tRNA(Val) + 53 L-Aspartyl-tRNA(Asp) + 48 L-Glutamyl-tRNA(Glu) => 3754 H+ + 3754 Phosphate + 1877 ADP + 1877 GDP + 23 tRNA(Tyr) + 52 tRNA(Ala) + 40 tRNA(Arg) + 56 tRNA(Asn) + 9 tRNA(Cys) + 28 tRNA(Gln) + 61 tRNA(Gly) + 26 tRNA(His) + 61 tRNA(Ile) + 77 tRNA(Leu) + 61 tRNA(Lys) + 18 tRNA(Met) + 51 tRNA(Phe) + 34 tRNA(Pro) + 84 tRNA(Ser) + 73 tRNA(Thr) + 9 tRNA(Trp) + 74 tRNA(Val) + 53 tRNA(Asp) + 48 tRNA (Glu) + PAS_chr1-1_0004_peptide | cytoplasm | - | - | -
r_PAS_chr1-1_0022_peptide_translation | 1474 H2O + 737 ATP + 737 GTP + 13 L-Tyrosyl-tRNA(Tyr) + 15 L-Alanyl-tRNA(Ala) + 10 L-Arginyl-tRNA(Arg) + 9 L-Asparaginyl-tRNA(Asn) + 2 L-Cysteinyl-tRNA(Cys) + 12 L-Glutaminyl-tRNA(Gln) + 11 Glycyl-tRNA(Gly) + 7 L-Histidyl-tRNA(His) + 22 L-Isoleucyl-tRNA(Ile) + 38 L-Leucyl-tRNA(Leu) + 42 L-Lysine-tRNA (Lys) + 6 L-Methionyl-tRNA (Met) + 12 L-Phenylalanyl-tRNA(Phe) + 20 L-Prolyl-tRNA(Pro) + 21 L-Seryl-tRNA(Ser) + 19 L-Threonyl-tRNA(Thr) + 8 L-Tryptophanyl-tRNA(Trp) + 14 L-Valyl-tRNA(Val) + 38 L-Aspartyl-tRNA(Asp) + 49 L-Glutamyl-tRNA(Glu) => 1474 H+ + 1474 Phosphate + 737 ADP + 737 GDP + 13 tRNA(Tyr) + 15 tRNA(Ala) + 10 tRNA(Arg) + 9 tRNA(Asn) + 2 tRNA(Cys) + 12 tRNA(Gln) + 11 tRNA(Gly) + 7 tRNA(His) + 22 tRNA(Ile) + 38 tRNA(Leu) + 42 tRNA(Lys) + 6 tRNA(Met) + 12 tRNA(Phe) + 20 tRNA(Pro) + 21 tRNA(Ser) + 19 tRNA(Thr) + 8 tRNA(Trp) + 14 tRNA(Val) + 38 tRNA(Asp) + 49 tRNA (Glu) + PAS_chr1-1_0022_peptide | cytoplasm | - | - | -
r_PAS_chr1-1_0031_peptide_translation | 1634 H2O + 817 ATP + 817 GTP + 14 L-Tyrosyl-tRNA(Tyr) + 21 L-Alanyl-tRNA(Ala) + 25 L-Arginyl-tRNA(Arg) + 16 L-Asparaginyl-tRNA(Asn) + 8 L-Cysteinyl-tRNA(Cys) + 19 L-Glutaminyl-tRNA(Gln) + 22 Glycyl-tRNA(Gly) + 13 L-Histidyl-tRNA(His) + 16 L-Isoleucyl-tRNA(Ile) + 33 L-Leucyl-tRNA(Leu) + 38 L-Lysine-tRNA (Lys) + 7 L-Methionyl-tRNA (Met) + 12 L-Phenylalanyl-tRNA(Phe) + 12 L-Prolyl-tRNA(Pro) + 23 L-Seryl-tRNA(Ser) + 23 L-Threonyl-tRNA(Thr) + 3 L-Tryptophanyl-tRNA(Trp) + 25 L-Valyl-tRNA(Val) + 29 L-Aspartyl-tRNA(Asp) + 49 L-Glutamyl-tRNA(Glu) => 1634 H+ + 1634 Phosphate + 817 ADP + 817 GDP + 14 tRNA(Tyr) + 21 tRNA(Ala) + 25 tRNA(Arg) + 16 tRNA(Asn) + 8 tRNA(Cys) + 19 tRNA(Gln) + 22 tRNA(Gly) + 13 tRNA(His) + 16 tRNA(Ile) + 33 tRNA(Leu) + 38 tRNA(Lys) + 7 tRNA(Met) + 12 tRNA(Phe) + 12 tRNA(Pro) + 23 tRNA(Ser) + 23 tRNA(Thr) + 3 tRNA(Trp) + 25 tRNA(Val) + 29 tRNA(Asp) + 49 tRNA (Glu) + PAS_chr1-1_0031_peptide | cytoplasm | - | - | -
r_PAS_chr1-1_0046_peptide_translation | 1146 H2O + 573 ATP + 573 GTP + 7 L-Tyrosyl-tRNA(Tyr) + 15 L-Alanyl-tRNA(Ala) + 26 L-Arginyl-tRNA(Arg) + 12 L-Asparaginyl-tRNA(Asn) + L-Cysteinyl-tRNA(Cys) + 13 L-Glutaminyl-tRNA(Gln) + 11 Glycyl-tRNA(Gly) + 10 L-Histidyl-tRNA(His) + 11 L-Isoleucyl-tRNA(Ile) + 30 L-Leucyl-tRNA(Leu) + 18 L-Lysine-tRNA (Lys) + 4 L-Methionyl-tRNA (Met) + 13 L-Phenylalanyl-tRNA(Phe) + 13 L-Prolyl-tRNA(Pro) + 19 L-Seryl-tRNA(Ser) + 17 L-Threonyl-tRNA(Thr) + L-Tryptophanyl-tRNA(Trp) + 25 L-Valyl-tRNA(Val) + 20 L-Aspartyl-tRNA(Asp) + 20 L-Glutamyl-tRNA(Glu) => 1146 H+ + 1146 Phosphate + 573 ADP + 573 GDP + 7 tRNA(Tyr) + 15 tRNA(Ala) + 26 tRNA(Arg) + 12 tRNA(Asn) + tRNA(Cys) + 13 tRNA(Gln) + 11 tRNA(Gly) + 10 tRNA(His) + 11 tRNA(Ile) + 30 tRNA(Leu) + 18 tRNA(Lys) + 4 tRNA(Met) + 13 tRNA(Phe) + 13 tRNA(Pro) + 19 tRNA(Ser) + 17 tRNA(Thr) + tRNA(Trp) + 25 tRNA(Val) + 20 tRNA(Asp) + 20 tRNA (Glu) + PAS_chr1-1_0046_peptide | cytoplasm | - | - | -
r_PAS_chr1-1_0058_peptide_translation | 2006 H2O + 1003 ATP + 1003 GTP + 8 L-Tyrosyl-tRNA(Tyr) + 46 L-Alanyl-tRNA(Ala) + 26 L-Arginyl-tRNA(Arg) + 22 L-Asparaginyl-tRNA(Asn) + L-Cysteinyl-tRNA(Cys) + 16 L-Glutaminyl-tRNA(Gln) + 28 Glycyl-tRNA(Gly) + 4 L-Histidyl-tRNA(His) + 27 L-Isoleucyl-tRNA(Ile) + 48 L-Leucyl-tRNA(Leu) + 58 L-Lysine-tRNA (Lys) + 10 L-Methionyl-tRNA (Met) + 12 L-Phenylalanyl-tRNA(Phe) + 22 L-Prolyl-tRNA(Pro) + 40 L-Seryl-tRNA(Ser) + 21 L-Threonyl-tRNA(Thr) + 6 L-Tryptophanyl-tRNA(Trp) + 30 L-Valyl-tRNA(Val) + 35 L-Aspartyl-tRNA(Asp) + 41 L-Glutamyl-tRNA(Glu) => 2006 H+ + 2006 Phosphate + 1003 ADP + 1003 GDP + 8 tRNA(Tyr) + 46 tRNA(Ala) + 26 tRNA(Arg) + 22 tRNA(Asn) + tRNA(Cys) + 16 tRNA(Gln) + 28 tRNA(Gly) + 4 tRNA(His) + 27 tRNA(Ile) + 48 tRNA(Leu) + 58 tRNA(Lys) + 10 tRNA(Met) + 12 tRNA(Phe) + 22 tRNA(Pro) + 40 tRNA(Ser) + 21 tRNA(Thr) + 6 tRNA(Trp) + 30 tRNA(Val) + 35 tRNA(Asp) + 41 tRNA (Glu) + PAS_chr1-1_0058_peptide | cytoplasm | - | - | -
r_PAS_chr1-1_0061_peptide_translation | 2190 H2O + 1095 ATP + 1095 GTP + 15 L-Tyrosyl-tRNA(Tyr) + 38 L-Alanyl-tRNA(Ala) + 27 L-Arginyl-tRNA(Arg) + 28 L-Asparaginyl-tRNA(Asn) + 4 L-Cysteinyl-tRNA(Cys) + 23 L-Glutaminyl-tRNA(Gln) + 35 Glycyl-tRNA(Gly) + 7 L-Histidyl-tRNA(His) + 37 L-Isoleucyl-tRNA(Ile) + 54 L-Leucyl-tRNA(Leu) + 51 L-Lysine-tRNA (Lys) + 11 L-Methionyl-tRNA (Met) + 24 L-Phenylalanyl-tRNA(Phe) + 21 L-Prolyl-tRNA(Pro) + 43 L-Seryl-tRNA(Ser) + 34 L-Threonyl-tRNA(Thr) + 2 L-Tryptophanyl-tRNA(Trp) + 29 L-Valyl-tRNA(Val) + 32 L-Aspartyl-tRNA(Asp) + 32 L-Glutamyl-tRNA(Glu) => 2190 H+ + 2190 Phosphate + 1095 ADP + 1095 GDP + 15 tRNA(Tyr) + 38 tRNA(Ala) + 27 tRNA(Arg) + 28 tRNA(Asn) + 4 tRNA(Cys) + 23 tRNA(Gln) + 35 tRNA(Gly) + 7 tRNA(His) + 37 tRNA(Ile) + 54 tRNA(Leu) + 51 tRNA(Lys) + 11 tRNA(Met) + 24 tRNA(Phe) + 21 tRNA(Pro) + 43 tRNA(Ser) + 34 tRNA(Thr) + 2 tRNA(Trp) + 29 tRNA(Val) + 32 tRNA(Asp) + 32 tRNA (Glu) + PAS_chr1-1_0061_peptide | cytoplasm | - | - | -
r_PAS_chr1-1_0065_peptide_translation | 2846 H2O + 1423 ATP + 1423 GTP + 20 L-Tyrosyl-tRNA(Tyr) + 31 L-Alanyl-tRNA(Ala) + 17 L-Arginyl-tRNA(Arg) + 48 L-Asparaginyl-tRNA(Asn) + 4 L-Cysteinyl-tRNA(Cys) + 19 L-Glutaminyl-tRNA(Gln) + 30 Glycyl-tRNA(Gly) + 13 L-Histidyl-tRNA(His) + 50 L-Isoleucyl-tRNA(Ile) + 86 L-Leucyl-tRNA(Leu) + 60 L-Lysine-tRNA (Lys) + 6 L-Methionyl-tRNA (Met) + 30 L-Phenylalanyl-tRNA(Phe) + 28 L-Prolyl-tRNA(Pro) + 79 L-Seryl-tRNA(Ser) + 45 L-Threonyl-tRNA(Thr) + 3 L-Tryptophanyl-tRNA(Trp) + 56 L-Valyl-tRNA(Val) + 38 L-Aspartyl-tRNA(Asp) + 48 L-Glutamyl-tRNA(Glu) => 2846 H+ + 2846 Phosphate + 1423 ADP + 1423 GDP + 20 tRNA(Tyr) + 31 tRNA(Ala) + 17 tRNA(Arg) + 48 tRNA(Asn) + 4 tRNA(Cys) + 19 tRNA(Gln) + 30 tRNA(Gly) + 13 tRNA(His) + 50 tRNA(Ile) + 86 tRNA(Leu) + 60 tRNA(Lys) + 6 tRNA(Met) + 30 tRNA(Phe) + 28 tRNA(Pro) + 79 tRNA(Ser) + 45 tRNA(Thr) + 3 tRNA(Trp) + 56 tRNA(Val) + 38 tRNA(Asp) + 48 tRNA (Glu) + PAS_chr1-1_0065_peptide | cytoplasm | - | - | -
r_PAS_chr1-1_0076_peptide_translation | 526 H2O + 263 ATP + 263 GTP + 3 L-Tyrosyl-tRNA(Tyr) + 7 L-Alanyl-tRNA(Ala) + 9 L-Arginyl-tRNA(Arg) + 7 L-Asparaginyl-tRNA(Asn) + L-Cysteinyl-tRNA(Cys) + 4 L-Glutaminyl-tRNA(Gln) + 11 Glycyl-tRNA(Gly) + 4 L-Histidyl-tRNA(His) + 13 L-Isoleucyl-tRNA(Ile) + 10 L-Leucyl-tRNA(Leu) + 10 L-Lysine-tRNA (Lys) + 4 L-Methionyl-tRNA (Met) + 6 L-Phenylalanyl-tRNA(Phe) + 3 L-Prolyl-tRNA(Pro) + 8 L-Seryl-tRNA(Ser) + 7 L-Threonyl-tRNA(Thr) + L-Tryptophanyl-tRNA(Trp) + 11 L-Valyl-tRNA(Val) + 6 L-Aspartyl-tRNA(Asp) + 6 L-Glutamyl-tRNA(Glu) => 526 H+ + 526 Phosphate + 263 ADP + 263 GDP + 3 tRNA(Tyr) + 7 tRNA(Ala) + 9 tRNA(Arg) + 7 tRNA(Asn) + tRNA(Cys) + 4 tRNA(Gln) + 11 tRNA(Gly) + 4 tRNA(His) + 13 tRNA(Ile) + 10 tRNA(Leu) + 10 tRNA(Lys) + 4 tRNA(Met) + 6 tRNA(Phe) + 3 tRNA(Pro) + 8 tRNA(Ser) + 7 tRNA(Thr) + tRNA(Trp) + 11 tRNA(Val) + 6 tRNA(Asp) + 6 tRNA (Glu) + PAS_chr1-1_0076_peptide | cytoplasm | - | - | -
r_PAS_chr1-1_0088_peptide_translation | 802 H2O + 401 ATP + 401 GTP + 5 L-Tyrosyl-tRNA(Tyr) + 12 L-Alanyl-tRNA(Ala) + 8 L-Arginyl-tRNA(Arg) + 12 L-Asparaginyl-tRNA(Asn) + 12 L-Glutaminyl-tRNA(Gln) + 11 Glycyl-tRNA(Gly) + 8 L-Isoleucyl-tRNA(Ile) + 18 L-Leucyl-tRNA(Leu) + 26 L-Lysine-tRNA (Lys) + 5 L-Methionyl-tRNA (Met) + 2 L-Phenylalanyl-tRNA(Phe) + 12 L-Prolyl-tRNA(Pro) + 13 L-Seryl-tRNA(Ser) + 12 L-Threonyl-tRNA(Thr) + 4 L-Tryptophanyl-tRNA(Trp) + 11 L-Valyl-tRNA(Val) + 12 L-Aspartyl-tRNA(Asp) + 17 L-Glutamyl-tRNA(Glu) => 802 H+ + 802 Phosphate + 401 ADP + 401 GDP + 5 tRNA(Tyr) + 12 tRNA(Ala) + 8 tRNA(Arg) + 12 tRNA(Asn) + 12 tRNA(Gln) + 11 tRNA(Gly) + 8 tRNA(Ile) + 18 tRNA(Leu) + 26 tRNA(Lys) + 5 tRNA(Met) + 2 tRNA(Phe) + 12 tRNA(Pro) + 13 tRNA(Ser) + 12 tRNA(Thr) + 4 tRNA(Trp) + 11 tRNA(Val) + 12 tRNA(Asp) + 17 tRNA (Glu) + PAS_chr1-1_0088_peptide | cytoplasm | - | - | -
r_PAS_chr1-1_0179_peptide_translation | 4766 H2O + 2383 ATP + 2383 GTP + 33 L-Tyrosyl-tRNA(Tyr) + 73 L-Alanyl-tRNA(Ala) + 65 L-Arginyl-tRNA(Arg) + 57 L-Asparaginyl-tRNA(Asn) + 3 L-Cysteinyl-tRNA(Cys) + 44 L-Glutaminyl-tRNA(Gln) + 66 Glycyl-tRNA(Gly) + 20 L-Histidyl-tRNA(His) + 51 L-Isoleucyl-tRNA(Ile) + 95 L-Leucyl-tRNA(Leu) + 125 L-Lysine-tRNA (Lys) + 26 L-Methionyl-tRNA (Met) + 49 L-Phenylalanyl-tRNA(Phe) + 54 L-Prolyl-tRNA(Pro) + 69 L-Seryl-tRNA(Ser) + 60 L-Threonyl-tRNA(Thr) + 11 L-Tryptophanyl-tRNA(Trp) + 71 L-Valyl-tRNA(Val) + 94 L-Aspartyl-tRNA(Asp) + 125 L-Glutamyl-tRNA(Glu) => 4766 H+ + 4766 Phosphate + 2383 ADP + 2383 GDP + 33 tRNA(Tyr) + 73 tRNA(Ala) + 65 tRNA(Arg) + 57 tRNA(Asn) + 3 tRNA(Cys) + 44 tRNA(Gln) + 66 tRNA(Gly) + 20 tRNA(His) + 51 tRNA(Ile) + 95 tRNA(Leu) + 125 tRNA(Lys) + 26 tRNA(Met) + 49 tRNA(Phe) + 54 tRNA(Pro) + 69 tRNA(Ser) + 60 tRNA(Thr) + 11 tRNA(Trp) + 71 tRNA(Val) + 94 tRNA(Asp) + 125 tRNA (Glu) + PAS_chr1-1_0179_peptide | cytoplasm | - | - | -
r_PAS_chr1-1_0183_peptide_translation | 874 H2O + 437 ATP + 437 GTP + 5 L-Tyrosyl-tRNA(Tyr) + 9 L-Alanyl-tRNA(Ala) + 9 L-Arginyl-tRNA(Arg) + 14 L-Asparaginyl-tRNA(Asn) + 2 L-Cysteinyl-tRNA(Cys) + 9 L-Glutaminyl-tRNA(Gln) + 9 Glycyl-tRNA(Gly) + 2 L-Histidyl-tRNA(His) + 9 L-Isoleucyl-tRNA(Ile) + 27 L-Leucyl-tRNA(Leu) + 27 L-Lysine-tRNA (Lys) + 8 L-Methionyl-tRNA (Met) + 9 L-Phenylalanyl-tRNA(Phe) + 9 L-Prolyl-tRNA(Pro) + 18 L-Seryl-tRNA(Ser) + 8 L-Threonyl-tRNA(Thr) + L-Tryptophanyl-tRNA(Trp) + 22 L-Valyl-tRNA(Val) + 13 L-Aspartyl-tRNA(Asp) + 8 L-Glutamyl-tRNA(Glu) => 874 H+ + 874 Phosphate + 437 ADP + 437 GDP + 5 tRNA(Tyr) + 9 tRNA(Ala) + 9 tRNA(Arg) + 14 tRNA(Asn) + 2 tRNA(Cys) + 9 tRNA(Gln) + 9 tRNA(Gly) + 2 tRNA(His) + 9 tRNA(Ile) + 27 tRNA(Leu) + 27 tRNA(Lys) + 8 tRNA(Met) + 9 tRNA(Phe) + 9 tRNA(Pro) + 18 tRNA(Ser) + 8 tRNA(Thr) + tRNA(Trp) + 22 tRNA(Val) + 13 tRNA(Asp) + 8 tRNA (Glu) + PAS_chr1-1_0183_peptide | cytoplasm | - | - | -
r_PAS_chr1-1_0186_peptide_translation | 2674 H2O + 1337 ATP + 1337 GTP + 17 L-Tyrosyl-tRNA(Tyr) + 44 L-Alanyl-tRNA(Ala) + 32 L-Arginyl-tRNA(Arg) + 37 L-Asparaginyl-tRNA(Asn) + 4 L-Cysteinyl-tRNA(Cys) + 25 L-Glutaminyl-tRNA(Gln) + 35 Glycyl-tRNA(Gly) + 16 L-Histidyl-tRNA(His) + 29 L-Isoleucyl-tRNA(Ile) + 68 L-Leucyl-tRNA(Leu) + 62 L-Lysine-tRNA (Lys) + 6 L-Methionyl-tRNA (Met) + 23 L-Phenylalanyl-tRNA(Phe) + 36 L-Prolyl-tRNA(Pro) + 46 L-Seryl-tRNA(Ser) + 36 L-Threonyl-tRNA(Thr) + 7 L-Tryptophanyl-tRNA(Trp) + 37 L-Valyl-tRNA(Val) + 44 L-Aspartyl-tRNA(Asp) + 64 L-Glutamyl-tRNA(Glu) => 2674 H+ + 2674 Phosphate + 1337 ADP + 1337 GDP + 17 tRNA(Tyr) + 44 tRNA(Ala) + 32 tRNA(Arg) + 37 tRNA(Asn) + 4 tRNA(Cys) + 25 tRNA(Gln) + 35 tRNA(Gly) + 16 tRNA(His) + 29 tRNA(Ile) + 68 tRNA(Leu) + 62 tRNA(Lys) + 6 tRNA(Met) + 23 tRNA(Phe) + 36 tRNA(Pro) + 46 tRNA(Ser) + 36 tRNA(Thr) + 7 tRNA(Trp) + 37 tRNA(Val) + 44 tRNA(Asp) + 64 tRNA (Glu) + PAS_chr1-1_0186_peptide | cytoplasm | - | - | -
r_PAS_chr1-1_0187_peptide_translation | 19806 H2O + 9903 ATP + 9903 GTP + 120 L-Tyrosyl-tRNA(Tyr) + 296 L-Alanyl-tRNA(Ala) + 189 L-Arginyl-tRNA(Arg) + 286 L-Asparaginyl-tRNA(Asn) + 41 L-Cysteinyl-tRNA(Cys) + 226 L-Glutaminyl-tRNA(Gln) + 203 Glycyl-tRNA(Gly) + 89 L-Histidyl-tRNA(His) + 300 L-Isoleucyl-tRNA(Ile) + 558 L-Leucyl-tRNA(Leu) + 319 L-Lysine-tRNA (Lys) + 86 L-Methionyl-tRNA (Met) + 239 L-Phenylalanyl-tRNA(Phe) + 179 L-Prolyl-tRNA(Pro) + 432 L-Seryl-tRNA(Ser) + 250 L-Threonyl-tRNA(Thr) + 46 L-Tryptophanyl-tRNA(Trp) + 312 L-Valyl-tRNA(Val) + 356 L-Aspartyl-tRNA(Asp) + 424 L-Glutamyl-tRNA(Glu) => 19806 H+ + 19806 Phosphate + 9903 ADP + 9903 GDP + 120 tRNA(Tyr) + 296 tRNA(Ala) + 189 tRNA(Arg) + 286 tRNA(Asn) + 41 tRNA(Cys) + 226 tRNA(Gln) + 203 tRNA(Gly) + 89 tRNA(His) + 300 tRNA(Ile) + 558 tRNA(Leu) + 319 tRNA(Lys) + 86 tRNA(Met) + 239 tRNA(Phe) + 179 tRNA(Pro) + 432 tRNA(Ser) + 250 tRNA(Thr) + 46 tRNA(Trp) + 312 tRNA(Val) + 356 tRNA(Asp) + 424 tRNA (Glu) + PAS_chr1-1_0187_peptide | cytoplasm | - | - | -
r_PAS_chr1-1_0189_peptide_translation | 666 H2O + 333 ATP + 333 GTP + L-Tyrosyl-tRNA(Tyr) + 16 L-Alanyl-tRNA(Ala) + 8 L-Arginyl-tRNA(Arg) + 6 L-Asparaginyl-tRNA(Asn) + L-Cysteinyl-tRNA(Cys) + 6 L-Glutaminyl-tRNA(Gln) + 12 Glycyl-tRNA(Gly) + 2 L-Histidyl-tRNA(His) + 17 L-Isoleucyl-tRNA(Ile) + 10 L-Leucyl-tRNA(Leu) + 18 L-Lysine-tRNA (Lys) + 3 L-Methionyl-tRNA (Met) + 4 L-Phenylalanyl-tRNA(Phe) + 12 L-Prolyl-tRNA(Pro) + 11 L-Seryl-tRNA(Ser) + 6 L-Threonyl-tRNA(Thr) + 13 L-Valyl-tRNA(Val) + 9 L-Aspartyl-tRNA(Asp) + 11 L-Glutamyl-tRNA(Glu) => 666 H+ + 666 Phosphate + 333 ADP + 333 GDP + tRNA(Tyr) + 16 tRNA(Ala) + 8 tRNA(Arg) + 6 tRNA(Asn) + tRNA(Cys) + 6 tRNA(Gln) + 12 tRNA(Gly) + 2 tRNA(His) + 17 tRNA(Ile) + 10 tRNA(Leu) + 18 tRNA(Lys) + 3 tRNA(Met) + 4 tRNA(Phe) + 12 tRNA(Pro) + 11 tRNA(Ser) + 6 tRNA(Thr) + 13 tRNA(Val) + 9 tRNA(Asp) + 11 tRNA (Glu) + PAS_chr1-1_0189_peptide | cytoplasm | - | - | -
r_PAS_chr1-1_0199_peptide_translation | 2798 H2O + 1399 ATP + 1399 GTP + 17 L-Tyrosyl-tRNA(Tyr) + 27 L-Alanyl-tRNA(Ala) + 26 L-Arginyl-tRNA(Arg) + 50 L-Asparaginyl-tRNA(Asn) + 13 L-Cysteinyl-tRNA(Cys) + 29 L-Glutaminyl-tRNA(Gln) + 43 Glycyl-tRNA(Gly) + 12 L-Histidyl-tRNA(His) + 43 L-Isoleucyl-tRNA(Ile) + 78 L-Leucyl-tRNA(Leu) + 47 L-Lysine-tRNA (Lys) + 4 L-Methionyl-tRNA (Met) + 25 L-Phenylalanyl-tRNA(Phe) + 22 L-Prolyl-tRNA(Pro) + 58 L-Seryl-tRNA(Ser) + 37 L-Threonyl-tRNA(Thr) + 15 L-Tryptophanyl-tRNA(Trp) + 67 L-Valyl-tRNA(Val) + 50 L-Aspartyl-tRNA(Asp) + 36 L-Glutamyl-tRNA(Glu) => 2798 H+ + 2798 Phosphate + 1399 ADP + 1399 GDP + 17 tRNA(Tyr) + 27 tRNA(Ala) + 26 tRNA(Arg) + 50 tRNA(Asn) + 13 tRNA(Cys) + 29 tRNA(Gln) + 43 tRNA(Gly) + 12 tRNA(His) + 43 tRNA(Ile) + 78 tRNA(Leu) + 47 tRNA(Lys) + 4 tRNA(Met) + 25 tRNA(Phe) + 22 tRNA(Pro) + 58 tRNA(Ser) + 37 tRNA(Thr) + 15 tRNA(Trp) + 67 tRNA(Val) + 50 tRNA(Asp) + 36 tRNA (Glu) + PAS_chr1-1_0199_peptide | cytoplasm | - | - | -
r_PAS_chr1-1_0216_peptide_translation | 978 H2O + 489 ATP + 489 GTP + 6 L-Tyrosyl-tRNA(Tyr) + 34 L-Alanyl-tRNA(Ala) + 11 L-Arginyl-tRNA(Arg) + 11 L-Asparaginyl-tRNA(Asn) + L-Cysteinyl-tRNA(Cys) + 11 L-Glutaminyl-tRNA(Gln) + 8 Glycyl-tRNA(Gly) + 3 L-Histidyl-tRNA(His) + 11 L-Isoleucyl-tRNA(Ile) + 25 L-Leucyl-tRNA(Leu) + 27 L-Lysine-tRNA (Lys) + 3 L-Methionyl-tRNA (Met) + 6 L-Phenylalanyl-tRNA(Phe) + 13 L-Prolyl-tRNA(Pro) + 10 L-Seryl-tRNA(Ser) + 14 L-Threonyl-tRNA(Thr) + 2 L-Tryptophanyl-tRNA(Trp) + 21 L-Valyl-tRNA(Val) + 8 L-Aspartyl-tRNA(Asp) + 19 L-Glutamyl-tRNA(Glu) => 978 H+ + 978 Phosphate + 489 ADP + 489 GDP + 6 tRNA(Tyr) + 34 tRNA(Ala) + 11 tRNA(Arg) + 11 tRNA(Asn) + tRNA(Cys) + 11 tRNA(Gln) + 8 tRNA(Gly) + 3 tRNA(His) + 11 tRNA(Ile) + 25 tRNA(Leu) + 27 tRNA(Lys) + 3 tRNA(Met) + 6 tRNA(Phe) + 13 tRNA(Pro) + 10 tRNA(Ser) + 14 tRNA(Thr) + 2 tRNA(Trp) + 21 tRNA(Val) + 8 tRNA(Asp) + 19 tRNA (Glu) + PAS_chr1-1_0216_peptide | cytoplasm | - | - | -
r_PAS_chr1-1_0219_peptide_translation | 1022 H2O + 511 ATP + 511 GTP + 5 L-Tyrosyl-tRNA(Tyr) + 23 L-Alanyl-tRNA(Ala) + 24 L-Arginyl-tRNA(Arg) + 12 L-Asparaginyl-tRNA(Asn) + 8 L-Glutaminyl-tRNA(Gln) + 36 Glycyl-tRNA(Gly) + 8 L-Histidyl-tRNA(His) + 21 L-Isoleucyl-tRNA(Ile) + 16 L-Leucyl-tRNA(Leu) + 21 L-Lysine-tRNA (Lys) + 3 L-Methionyl-tRNA (Met) + 5 L-Phenylalanyl-tRNA(Phe) + 11 L-Prolyl-tRNA(Pro) + 13 L-Seryl-tRNA(Ser) + 14 L-Threonyl-tRNA(Thr) + L-Tryptophanyl-tRNA(Trp) + 17 L-Valyl-tRNA(Val) + 8 L-Aspartyl-tRNA(Asp) + 9 L-Glutamyl-tRNA(Glu) => 1022 H+ + 1022 Phosphate + 511 ADP + 511 GDP + 5 tRNA(Tyr) + 23 tRNA(Ala) + 24 tRNA(Arg) + 12 tRNA(Asn) + 8 tRNA(Gln) + 36 tRNA(Gly) + 8 tRNA(His) + 21 tRNA(Ile) + 16 tRNA(Leu) + 21 tRNA(Lys) + 3 tRNA(Met) + 5 tRNA(Phe) + 11 tRNA(Pro) + 13 tRNA(Ser) + 14 tRNA(Thr) + tRNA(Trp) + 17 tRNA(Val) + 8 tRNA(Asp) + 9 tRNA (Glu) + PAS_chr1-1_0219_peptide | cytoplasm | - | - | -
r_PAS_chr1-1_0236_peptide_translation | 770 H2O + 385 ATP + 385 GTP + 7 L-Tyrosyl-tRNA(Tyr) + 8 L-Alanyl-tRNA(Ala) + 12 L-Arginyl-tRNA(Arg) + 11 L-Asparaginyl-tRNA(Asn) + 2 L-Cysteinyl-tRNA(Cys) + 6 L-Glutaminyl-tRNA(Gln) + 12 Glycyl-tRNA(Gly) + 6 L-Histidyl-tRNA(His) + 16 L-Isoleucyl-tRNA(Ile) + 12 L-Leucyl-tRNA(Leu) + 18 L-Lysine-tRNA (Lys) + 4 L-Methionyl-tRNA (Met) + 6 L-Phenylalanyl-tRNA(Phe) + 3 L-Prolyl-tRNA(Pro) + 12 L-Seryl-tRNA(Ser) + 9 L-Threonyl-tRNA(Thr) + 24 L-Valyl-tRNA(Val) + 9 L-Aspartyl-tRNA(Asp) + 15 L-Glutamyl-tRNA(Glu) => 770 H+ + 770 Phosphate + 385 ADP + 385 GDP + 7 tRNA(Tyr) + 8 tRNA(Ala) + 12 tRNA(Arg) + 11 tRNA(Asn) + 2 tRNA(Cys) + 6 tRNA(Gln) + 12 tRNA(Gly) + 6 tRNA(His) + 16 tRNA(Ile) + 12 tRNA(Leu) + 18 tRNA(Lys) + 4 tRNA(Met) + 6 tRNA(Phe) + 3 tRNA(Pro) + 12 tRNA(Ser) + 9 tRNA(Thr) + 24 tRNA(Val) + 9 tRNA(Asp) + 15 tRNA (Glu) + PAS_chr1-1_0236_peptide | cytoplasm | - | - | -
r_PAS_chr1-1_0283_peptide_translation | 334 H2O + 167 ATP + 167 GTP + 6 L-Alanyl-tRNA(Ala) + 4 L-Arginyl-tRNA(Arg) + 2 L-Asparaginyl-tRNA(Asn) + 6 L-Cysteinyl-tRNA(Cys) + 4 L-Glutaminyl-tRNA(Gln) + 4 Glycyl-tRNA(Gly) + 2 L-Histidyl-tRNA(His) + L-Isoleucyl-tRNA(Ile) + 7 L-Leucyl-tRNA(Leu) + 6 L-Lysine-tRNA (Lys) + 3 L-Methionyl-tRNA (Met) + 5 L-Phenylalanyl-tRNA(Phe) + 5 L-Prolyl-tRNA(Pro) + 5 L-Seryl-tRNA(Ser) + 9 L-Threonyl-tRNA(Thr) + 8 L-Valyl-tRNA(Val) + 3 L-Aspartyl-tRNA(Asp) + 3 L-Glutamyl-tRNA(Glu) => 334 H+ + 334 Phosphate + 167 ADP + 167 GDP + 6 tRNA(Ala) + 4 tRNA(Arg) + 2 tRNA(Asn) + 6 tRNA(Cys) + 4 tRNA(Gln) + 4 tRNA(Gly) + 2 tRNA(His) + tRNA(Ile) + 7 tRNA(Leu) + 6 tRNA(Lys) + 3 tRNA(Met) + 5 tRNA(Phe) + 5 tRNA(Pro) + 5 tRNA(Ser) + 9 tRNA(Thr) + 8 tRNA(Val) + 3 tRNA(Asp) + 3 tRNA (Glu) + PAS_chr1-1_0283_peptide | cytoplasm | - | - | -
r_PAS_chr1-1_0291_peptide_translation | 1638 H2O + 819 ATP + 819 GTP + 10 L-Tyrosyl-tRNA(Tyr) + 19 L-Alanyl-tRNA(Ala) + 22 L-Arginyl-tRNA(Arg) + 27 L-Asparaginyl-tRNA(Asn) + 4 L-Cysteinyl-tRNA(Cys) + 17 L-Glutaminyl-tRNA(Gln) + 15 Glycyl-tRNA(Gly) + 9 L-Histidyl-tRNA(His) + 25 L-Isoleucyl-tRNA(Ile) + 35 L-Leucyl-tRNA(Leu) + 52 L-Lysine-tRNA (Lys) + 15 L-Methionyl-tRNA (Met) + 5 L-Phenylalanyl-tRNA(Phe) + 19 L-Prolyl-tRNA(Pro) + 27 L-Seryl-tRNA(Ser) + 15 L-Threonyl-tRNA(Thr) + 31 L-Valyl-tRNA(Val) + 23 L-Aspartyl-tRNA(Asp) + 39 L-Glutamyl-tRNA(Glu) => 1638 H+ + 1638 Phosphate + 819 ADP + 819 GDP + 10 tRNA(Tyr) + 19 tRNA(Ala) + 22 tRNA(Arg) + 27 tRNA(Asn) + 4 tRNA(Cys) + 17 tRNA(Gln) + 15 tRNA(Gly) + 9 tRNA(His) + 25 tRNA(Ile) + 35 tRNA(Leu) + 52 tRNA(Lys) + 15 tRNA(Met) + 5 tRNA(Phe) + 19 tRNA(Pro) + 27 tRNA(Ser) + 15 tRNA(Thr) + 31 tRNA(Val) + 23 tRNA(Asp) + 39 tRNA (Glu) + PAS_chr1-1_0291_peptide | cytoplasm | - | - | -
r_PAS_chr1-1_0292_peptide_translation | 1918 H2O + 959 ATP + 959 GTP + 13 L-Tyrosyl-tRNA(Tyr) + 34 L-Alanyl-tRNA(Ala) + 28 L-Arginyl-tRNA(Arg) + 14 L-Asparaginyl-tRNA(Asn) + 5 L-Cysteinyl-tRNA(Cys) + 19 L-Glutaminyl-tRNA(Gln) + 23 Glycyl-tRNA(Gly) + 8 L-Histidyl-tRNA(His) + 34 L-Isoleucyl-tRNA(Ile) + 49 L-Leucyl-tRNA(Leu) + 44 L-Lysine-tRNA (Lys) + 13 L-Methionyl-tRNA (Met) + 15 L-Phenylalanyl-tRNA(Phe) + 26 L-Prolyl-tRNA(Pro) + 33 L-Seryl-tRNA(Ser) + 29 L-Threonyl-tRNA(Thr) + 31 L-Valyl-tRNA(Val) + 28 L-Aspartyl-tRNA(Asp) + 33 L-Glutamyl-tRNA(Glu) => 1918 H+ + 1918 Phosphate + 959 ADP + 959 GDP + 13 tRNA(Tyr) + 34 tRNA(Ala) + 28 tRNA(Arg) + 14 tRNA(Asn) + 5 tRNA(Cys) + 19 tRNA(Gln) + 23 tRNA(Gly) + 8 tRNA(His) + 34 tRNA(Ile) + 49 tRNA(Leu) + 44 tRNA(Lys) + 13 tRNA(Met) + 15 tRNA(Phe) + 26 tRNA(Pro) + 33 tRNA(Ser) + 29 tRNA(Thr) + 31 tRNA(Val) + 28 tRNA(Asp) + 33 tRNA (Glu) + PAS_chr1-1_0292_peptide | cytoplasm | - | - | -
r_PAS_chr1-1_0302_peptide_translation | 486 H2O + 243 ATP + 243 GTP + 2 L-Tyrosyl-tRNA(Tyr) + 16 L-Alanyl-tRNA(Ala) + 15 L-Arginyl-tRNA(Arg) + 3 L-Asparaginyl-tRNA(Asn) + 7 L-Glutaminyl-tRNA(Gln) + 2 Glycyl-tRNA(Gly) + 2 L-Histidyl-tRNA(His) + 5 L-Isoleucyl-tRNA(Ile) + 13 L-Leucyl-tRNA(Leu) + 17 L-Lysine-tRNA (Lys) + 2 L-Methionyl-tRNA (Met) + L-Phenylalanyl-tRNA(Phe) + 3 L-Prolyl-tRNA(Pro) + 4 L-Seryl-tRNA(Ser) + 5 L-Threonyl-tRNA(Thr) + 9 L-Valyl-tRNA(Val) + 2 L-Aspartyl-tRNA(Asp) + 13 L-Glutamyl-tRNA(Glu) => 486 H+ + 486 Phosphate + 243 ADP + 243 GDP + 2 tRNA(Tyr) + 16 tRNA(Ala) + 15 tRNA(Arg) + 3 tRNA(Asn) + 7 tRNA(Gln) + 2 tRNA(Gly) + 2 tRNA(His) + 5 tRNA(Ile) + 13 tRNA(Leu) + 17 tRNA(Lys) + 2 tRNA(Met) + tRNA(Phe) + 3 tRNA(Pro) + 4 tRNA(Ser) + 5 tRNA(Thr) + 9 tRNA(Val) + 2 tRNA(Asp) + 13 tRNA (Glu) + PAS_chr1-1_0302_peptide | cytoplasm | - | - | -
r_PAS_chr1-1_0331_peptide_translation | 1262 H2O + 631 ATP + 631 GTP + 7 L-Tyrosyl-tRNA(Tyr) + 15 L-Alanyl-tRNA(Ala) + 23 L-Arginyl-tRNA(Arg) + 15 L-Asparaginyl-tRNA(Asn) + 4 L-Cysteinyl-tRNA(Cys) + 14 L-Glutaminyl-tRNA(Gln) + 15 Glycyl-tRNA(Gly) + 6 L-Histidyl-tRNA(His) + 14 L-Isoleucyl-tRNA(Ile) + 27 L-Leucyl-tRNA(Leu) + 42 L-Lysine-tRNA (Lys) + 7 L-Methionyl-tRNA (Met) + 11 L-Phenylalanyl-tRNA(Phe) + 18 L-Prolyl-tRNA(Pro) + 11 L-Seryl-tRNA(Ser) + 12 L-Threonyl-tRNA(Thr) + 4 L-Tryptophanyl-tRNA(Trp) + 23 L-Valyl-tRNA(Val) + 21 L-Aspartyl-tRNA(Asp) + 26 L-Glutamyl-tRNA(Glu) => 1262 H+ + 1262 Phosphate + 631 ADP + 631 GDP + 7 tRNA(Tyr) + 15 tRNA(Ala) + 23 tRNA(Arg) + 15 tRNA(Asn) + 4 tRNA(Cys) + 14 tRNA(Gln) + 15 tRNA(Gly) + 6 tRNA(His) + 14 tRNA(Ile) + 27 tRNA(Leu) + 42 tRNA(Lys) + 7 tRNA(Met) + 11 tRNA(Phe) + 18 tRNA(Pro) + 11 tRNA(Ser) + 12 tRNA(Thr) + 4 tRNA(Trp) + 23 tRNA(Val) + 21 tRNA(Asp) + 26 tRNA (Glu) + PAS_chr1-1_0331_peptide | cytoplasm | - | - | -
r_PAS_chr1-1_0335_peptide_translation | 1002 H2O + 501 ATP + 501 GTP + 4 L-Tyrosyl-tRNA(Tyr) + 16 L-Alanyl-tRNA(Ala) + 14 L-Arginyl-tRNA(Arg) + 6 L-Asparaginyl-tRNA(Asn) + 6 L-Cysteinyl-tRNA(Cys) + 9 L-Glutaminyl-tRNA(Gln) + 8 Glycyl-tRNA(Gly) + 7 L-Histidyl-tRNA(His) + 16 L-Isoleucyl-tRNA(Ile) + 26 L-Leucyl-tRNA(Leu) + 21 L-Lysine-tRNA (Lys) + 6 L-Methionyl-tRNA (Met) + 7 L-Phenylalanyl-tRNA(Phe) + 10 L-Prolyl-tRNA(Pro) + 24 L-Seryl-tRNA(Ser) + 16 L-Threonyl-tRNA(Thr) + L-Tryptophanyl-tRNA(Trp) + 21 L-Valyl-tRNA(Val) + 17 L-Aspartyl-tRNA(Asp) + 15 L-Glutamyl-tRNA(Glu) => 1002 H+ + 1002 Phosphate + 501 ADP + 501 GDP + 4 tRNA(Tyr) + 16 tRNA(Ala) + 14 tRNA(Arg) + 6 tRNA(Asn) + 6 tRNA(Cys) + 9 tRNA(Gln) + 8 tRNA(Gly) + 7 tRNA(His) + 16 tRNA(Ile) + 26 tRNA(Leu) + 21 tRNA(Lys) + 6 tRNA(Met) + 7 tRNA(Phe) + 10 tRNA(Pro) + 24 tRNA(Ser) + 16 tRNA(Thr) + tRNA(Trp) + 21 tRNA(Val) + 17 tRNA(Asp) + 15 tRNA (Glu) + PAS_chr1-1_0335_peptide | cytoplasm | - | - | -
r_PAS_chr1-1_0337_peptide_translation | 342 H2O + 171 ATP + 171 GTP + 3 L-Tyrosyl-tRNA(Tyr) + 4 L-Alanyl-tRNA(Ala) + 11 L-Arginyl-tRNA(Arg) + 6 L-Asparaginyl-tRNA(Asn) + 4 L-Cysteinyl-tRNA(Cys) + 2 L-Glutaminyl-tRNA(Gln) + 8 Glycyl-tRNA(Gly) + 3 L-Histidyl-tRNA(His) + L-Isoleucyl-tRNA(Ile) + 3 L-Leucyl-tRNA(Leu) + 11 L-Lysine-tRNA (Lys) + 5 L-Methionyl-tRNA (Met) + 3 L-Phenylalanyl-tRNA(Phe) + 2 L-Prolyl-tRNA(Pro) + 9 L-Seryl-tRNA(Ser) + 8 L-Threonyl-tRNA(Thr) + L-Tryptophanyl-tRNA(Trp) + L-Glutamyl-tRNA(Glu) => 342 H+ + 342 Phosphate + 171 ADP + 171 GDP + 3 tRNA(Tyr) + 4 tRNA(Ala) + 11 tRNA(Arg) + 6 tRNA(Asn) + 4 tRNA(Cys) + 2 tRNA(Gln) + 8 tRNA(Gly) + 3 tRNA(His) + tRNA(Ile) + 3 tRNA(Leu) + 11 tRNA(Lys) + 5 tRNA(Met) + 3 tRNA(Phe) + 2 tRNA(Pro) + 9 tRNA(Ser) + 8 tRNA(Thr) + tRNA(Trp) + tRNA (Glu) + PAS_chr1-1_0337_peptide | cytoplasm | - | - | -
r_PAS_chr1-1_0345_peptide_translation | 1194 H2O + 597 ATP + 597 GTP + 18 L-Tyrosyl-tRNA(Tyr) + 28 L-Alanyl-tRNA(Ala) + 21 L-Arginyl-tRNA(Arg) + 4 L-Asparaginyl-tRNA(Asn) + L-Cysteinyl-tRNA(Cys) + 12 L-Glutaminyl-tRNA(Gln) + 20 Glycyl-tRNA(Gly) + 8 L-Histidyl-tRNA(His) + 15 L-Isoleucyl-tRNA(Ile) + 23 L-Leucyl-tRNA(Leu) + 27 L-Lysine-tRNA (Lys) + 3 L-Methionyl-tRNA (Met) + 14 L-Phenylalanyl-tRNA(Phe) + 11 L-Prolyl-tRNA(Pro) + 12 L-Seryl-tRNA(Ser) + 18 L-Threonyl-tRNA(Thr) + 2 L-Tryptophanyl-tRNA(Trp) + 15 L-Valyl-tRNA(Val) + 17 L-Aspartyl-tRNA(Asp) + 29 L-Glutamyl-tRNA(Glu) => 1194 H+ + 1194 Phosphate + 597 ADP + 597 GDP + 18 tRNA(Tyr) + 28 tRNA(Ala) + 21 tRNA(Arg) + 4 tRNA(Asn) + tRNA(Cys) + 12 tRNA(Gln) + 20 tRNA(Gly) + 8 tRNA(His) + 15 tRNA(Ile) + 23 tRNA(Leu) + 27 tRNA(Lys) + 3 tRNA(Met) + 14 tRNA(Phe) + 11 tRNA(Pro) + 12 tRNA(Ser) + 18 tRNA(Thr) + 2 tRNA(Trp) + 15 tRNA(Val) + 17 tRNA(Asp) + 29 tRNA (Glu) + PAS_chr1-1_0345_peptide | cytoplasm | - | - | -